Organism: Saccharomyces cerevisiae
Category: Metabolite Pathway / Metabolic

Description
The biosynthesis of cardiolipin (CL) begins in the endoplasmic reticulum. Glycerone phosphate interacts with an NADPH resulting in the release of NADP and glycerol 3-phosphate. Glycerol 3-phosphate reacts with glycerol-3-phosphate O-acyltransferase resulting in the release of 1-acyl-sn-glycerol 3-phosphate (lysophosphatidic acid or LysoPA). The resulting compound reacts with an acyl-CoA via lysophosphatidate acyltransferase, resulting in the release of a phosphatidic acid (PA or 1,2-diacyl-sn-glycerol 3-phosphate). Phosphatidic acid is transported to the mitochondrial outer membrane. Once in, it gets transported into the mitochondrial inner membrane. The phosphatidic acid reacts with cytidine triphosphate through a phosphatidate cytidyltransferase resulting in the release of a CDP-diacylglycerol (CDP-DG). The resulting compound reacts with a glycerol 3-phosphate through a CDP-diacylglycerol-glycerol-3-phosphate 3-phosphatidyltransferase resulting in the release of cytidine monophosphate and phosphatidylglycerophosphate (PGP). PGP reacts with phosphatidylglycerophosphatase GEP4 resulting in the release of phosphatidylglycerol (PG). PG reacts with a CDP-DG through a cardiolipin synthase resulting in the release of CL and cytidine monophosphate. Cardiolipin remodelling begins with the removal of an acyl chain to form 1-monolysocardiolipin (1-MLCL) via the lipase Cld1p. This is followed by the enzyme Taz1p transferring an acyl chain from a phospholipid (e.g. phosphatidylcholine) to reform cardiolipin.

Reactions
1. Hydrogen Ion + Glycerone phosphate + NADPH => NADP + Glycerol 3-phosphate
2. (2E)-Hexadecenoyl-CoA + Glycerol 3-phosphate => Coenzyme A + 1-palmitoylglycerol 3-phosphate; enzyme: Glycerol-3-phosphate O-acyltransferase (GPT2, SCT1)
3. Palmityl-CoA + 1-palmitoylglycerol 3-phosphate => Coenzyme A + PA(10:0/10:0); enzyme: oleoyl-CoA: lysophosphatidate acyltransferase (LOA1, ALE1, TGL4, SLC1, TGL5)
4. Transport: PA(10:0/10:0) [Mitochondrial Outer Membrane] => PA(10:0/10:0) [Inner Membrane]; transporter: Ups1/Mdm35p heterodimer (UPS1, MDM35)
5. Transport: PA(10:0/10:0) [Endoplasmic Reticulum] => PA(10:0/10:0) [Mitochondrial Outer Membrane]; transporter: ERMES COMPLEX (MMM1, MDM12, MDM10, MDM34)
6. Cytidine triphosphate + Hydrogen Ion + PA(10:0/10:0) => CDP-DG(10:0/10:0) + Pyrophosphate; enzyme: Phosphatidate cytidylyltransferase (CDS1, TAM41); EC 2.7.7.41
7. CDP-DG(10:0/10:0) + Glycerol 3-phosphate => Cytidine monophosphate + PGP(10:0/10:0) + Hydrogen Ion; enzyme: CDP-diacylglycerol--glycerol-3-phosphate 3-phosphatidyltransferase (PGS1); EC 2.7.8.5
8. PGP(10:0/10:0) + Water => PG(10:0/10:0) + Phosphate; enzyme: Phosphatidylglycerophosphatase GEP4, mitochondrial (GEP4); EC 3.1.3.27
9. PG(10:0/10:0) + CDP-DG(18:0/22:0) => Cytidine monophosphate + Hydrogen Ion + CL(10:0/10:0/18:0/22:0); enzyme: Cardiolipin synthase (CMP-forming) (CRD1); EC 2.7.8.41
10. CL(10:0/10:0/18:0/22:0) => CL(10:0/10:0/18:0/22:0) (the change is not specified)
11. CL(10:0/10:0/18:0/22:0) => 1-MLCL(0:0/10:0/18:0/22:0); enzyme: lipase Cldp1 (CENPK1137D_3078)
12. 1-MLCL(0:0/10:0/18:0/22:0) => 2-MLCL(10:0/18:0/22:0/0:0)
13. 2-MLCL(10:0/18:0/22:0/0:0) => 2-MLCL(10:0/18:0/22:0/0:0) (the change is not specified)
14. 2-MLCL(10:0/18:0/22:0/0:0) => CL(10:0/10:0/18:0/22:0); enzyme: transacylase Taz1p (CENPK1137D_1833)

Proteins
Glycerol-3-phosphate O-acyltransferase 2 (GPT2, P36148); Glycerol-3-phosphate O-acyltransferase 1 (SCT1, P32784); acyl-CoA:lyso-phospholipid acyltransferase (ALE1, Q08548); Probable 1-acyl-sn-glycerol-3-phosphate acyltransferase (SLC1, P33333); Lipase 4 (TGL4, P36165); Lysophosphatidic acid:oleoyl-CoA acyltransferase 1 (LOA1, Q06508); Lipase 5 (TGL5, Q12043); CDP-diacylglycerol--glycerol-3-phosphate 3-phosphatidyltransferase (PGS1, P25578); Phosphatidate cytidylyltransferase, mitochondrial (TAM41, P53230); Phosphatidylglycerophosphatase GEP4, mitochondrial (GEP4, P38812); Protein UPS1, mitochondrial (UPS1, Q05776); Mitochondrial distribution and morphology protein 34 (MDM34, P53083); Phosphatidate cytidylyltransferase (CDS1, P38221); Mitochondrial distribution and morphology protein 35 (MDM35, O60200); Maintenance of mitochondrial morphology protein 1 (MMM1, P41800); Mitochondrial distribution and morphology protein 10 (MDM10, P18409); Mitochondrial distribution and morphology protein 12 (MDM12, Q92328); Cardiolipin synthase (CMP-forming) (CRD1, Q07560); lipase Cldp1 (CENPK1137D_3078, N1P9W4); transacylase Taz1p (CENPK1137D_1833, N1NWI7)

Metabolites
(2E)-Hexadecenoyl-CoA; 1-MLCL(0:0/10:0/18:0/22:0); 1-palmitoylglycerol 3-phosphate; 2-MLCL(10:0/18:0/22:0/0:0); CDP-DG(10:0/10:0); CDP-DG(18:0/22:0); CL(10:0/10:0/18:0/22:0); Coenzyme A; Cytidine monophosphate; Cytidine triphosphate; Glycerol 3-phosphate; Glycerone phosphate; Hydrogen Ion; NADP; NADPH; PA(10:0/10:0); PG(10:0/10:0); PGP(10:0/10:0); Palmityl-CoA; Phosphate; Pyrophosphate; Water

References
PMID 8196651, PMID 7961476, PMID 15210723, PMID 7476212, PMID 8789261, PMID 9169874, PMID 11544256, PMID 8196765, PMID 24374639, PMID 7608137, PMID 1332308, PMID 8972579, PMID 8203164

Pathway: Cardiolipin Biosynthesis CL(10:0/10:0/18:0/22:0) (SMP0002784, PW003582)